B_producta (DriesClose/Validation-PaRMMoSaHN): UTP and CTP dephosphorylation I
Organism: an organism or community that the file does not name
31 reactions and 26 genes.

1. ATP phosphohydrolase (protein-secreting) (rxn00062_c0), EC 7.1.2.2, 3.6.3.14
   H2O + ATP => Phosphate + H+ + ADP  (cytosol)
   Genes: (OCPOBL_09845 and (OCPOBL_09855 or OCPOBL_16515 or OCPOBL_17580)) or OCPOBL_00865 or OCPOBL_00870 or OCPOBL_01850 or OCPOBL_01920 or OCPOBL_02400 or OCPOBL_02405 or OCPOBL_03790 or OCPOBL_08860 or OCPOBL_08865 or OCPOBL_10140 or OCPOBL_10145 or OCPOBL_10250 or OCPOBL_15060 or OCPOBL_16585 or OCPOBL_17610 or OCPOBL_24365 or OCPOBL_24370 or OCPOBL_25305 or OCPOBL_25310 or OCPOBL_28795

2. UTP phosphohydrolase (rxn00120_c0), EC 3.6.1.15
   H2O + UTP => Phosphate + H+ + UDP  (cytosol)

3. Adenosine 5'-monophosphate phosphohydrolase (rxn00132_c0), EC 3.1.3.5
   H2O + AMP => Phosphate + Adenosine  (cytosol)
   Genes: OCPOBL_11920

4. GTP phosphohydrolase (vesicle-releasing) (rxn00241_c0), EC 3.6.1.15
   H2O + GTP => Phosphate + H+ + GDP  (cytosol)

5. Cytidine-5'-monophosphate phosphohydrolase (rxn00363_c0), EC 3.1.3.5
   H2O + CMP => Phosphate + Cytidine  (cytosol)
   Genes: OCPOBL_11920

6. UTP:ammonia ligase(ADP-forming) (rxn00410_c0), EC 6.3.4.2
   NH3 + ATP + UTP => Phosphate + 2 H+ + ADP + CTP  (cytosol)
   Genes: OCPOBL_18785

7. CTP phosphohydrolase (rxn00408_c0), EC 3.6.1.15
   H2O + CTP => Phosphate + H+ + CDP  (cytosol)

8. UTP:L-glutamine amido-ligase (ADP-forming) (rxn00412_c0), EC 6.3.4.2
   H2O + ATP + L-Glutamine + UTP => Phosphate + 2 H+ + ADP + L-Glutamate + CTP  (cytosol)
   Genes: OCPOBL_18785

9. Thiamin diphosphate phosphohydrolase (rxn00436_c0), EC 3.6.1.15
   H2O + TPP => Phosphate + 2 H+ + Thiamine phosphate  (cytosol)

10. ITP phosphohydrolase (rxn00513_c0), EC 3.6.1.15
   H2O + ITP => Phosphate + H+ + IDP  (cytosol)

11. Uridine 5'-monophosphate phosphohydrolase (rxn00708_c0), EC 3.1.3.5
   H2O + UMP => Phosphate + Uridine  (cytosol)
   Genes: OCPOBL_11920

12. Inosine 5'-monophosphate phosphohydrolase (rxn00831_c0), EC 3.1.3.5
   H2O + IMP => Phosphate + Inosine  (cytosol)
   Genes: OCPOBL_11920

13. Guanosine 5'-monophosphate phosphohydrolase (rxn00913_c0), EC 3.1.3.5
   H2O + GMP => Phosphate + Guanosine  (cytosol)
   Genes: OCPOBL_11920

14. Thymidylate 5'-phosphohydrolase (rxn01145_c0), EC 3.1.3.5
   H2O + dTMP => Phosphate + Thymidine  (cytosol)
   Genes: OCPOBL_11920

15. 2'-Deoxycytidine 5'-monophosphate phosphohydrolase (rxn01218_c0), EC 3.1.3.5
   H2O + dCMP => Phosphate + Deoxycytidine  (cytosol)
   Genes: OCPOBL_11920

16. 2'-Deoxyguanosine 5'-monophosphate phosphohydrolase (rxn01445_c0), EC 3.1.3.5
   H2O + dGMP => Phosphate + Deoxyguanosine  (cytosol)
   Genes: OCPOBL_11920

17. 2'-Deoxyadenosine 5'-monophosphate phosphohydrolase (rxn01507_c0), EC 3.1.3.5
   H2O + dAMP => Phosphate + Deoxyadenosine  (cytosol)
   Genes: OCPOBL_11920

18. 2'-Deoxyuridine 5'-monophosphate phosphohydrolase (rxn01521_c0), EC 3.1.3.5
   H2O + dUMP => Phosphate + Deoxyuridine  (cytosol)
   Genes: OCPOBL_11920

19. NTP phosphohydrolase (rxn01666_c0), EC 3.6.1.15
   H2O + NTP => Phosphate + H+ + NDP  (cytosol)

20. Nicotinamide ribonucleotide phosphohydrolase (rxn01670_c0), EC 3.1.3.5
   H2O + Nicotinamide ribonucleotide => Phosphate + N-Ribosylnicotinamide  (cytosol)
   Genes: OCPOBL_11920

21. dUTP nucleotidohydrolase (rxn01677_c0), EC 3.6.1.15
   H2O + dUTP => Phosphate + H+ + dUDP  (cytosol)

22. Xanthosine 5'-phosphate phosphohydrolase (rxn01961_c0), EC 3.1.3.5
   H2O + XMP => Phosphate + Xanthosine  (cytosol)
   Genes: OCPOBL_11920

23. Nicotinate D-ribonucleotide phosphohydrolase (rxn02400_c0), EC 3.1.3.5
   H2O + Nicotinate ribonucleotide => Phosphate + Nicotinate D-ribonucleoside  (cytosol)
   Genes: OCPOBL_11920

24. 5'-ribonucleotide phosphohydrolase (rxn05050_c0), EC 3.1.3.5
   H2O + 5'-Ribonucleotide => Phosphate + H+ + Ribonucleoside  (cytosol)
   Genes: OCPOBL_11920

25. 5'-nucleotidase (dIMP) (rxn09010_c0), EC 3.1.3.5
   H2O + dIMP => Phosphate + Deoxyinosine  (cytosol)
   Genes: OCPOBL_11920

26. nucleoside-triphosphatase (dITP) (rxn09011_c0), EC 3.6.1.15
   H2O + dITP => Phosphate + H+ + dIDP  (cytosol)

27. nucleoside-triphosphatase (XTP) (rxn09012_c0), EC 3.6.1.15
   H2O + XTP => Phosphate + H+ + XDP  (cytosol)

28. nucleoside triphosphate phosphohydrolase (rxn09516_c0), EC 3.6.1.15
   H2O + dGTP => Phosphate + H+ + dGDP  (cytosol)

29. nucleoside triphosphate phosphohydrolase (rxn10583_c0), EC 3.6.1.15
   H2O + dATP => Phosphate + H+ + dADP  (cytosol)

30. nucleoside triphosphate phosphohydrolase (rxn10584_c0), EC 3.6.1.15
   H2O + dCTP => Phosphate + H+ + dCDP  (cytosol)

31. NUCLEOSIDE-TRIPHOSPHATASE-RXN (rxn38189_c0), EC 3.6.1.15
   H2O + TTP => Phosphate + H+ + dTDP  (cytosol)